Glycine, serine, alanine, and threonine metabolism in Bacillus cereus IS075
Subsystem of AGORA2 Bacillus cereus IS075, a genome-scale metabolic model of Bacillus cereus IS075, version 2.01. It holds 22 reactions and 40 genes.

reaction | equation | compartment | EC | gene rule | PMID
aspartate kinase, irreversible | L-aspartate + ATP -> 4-Phospho-L-aspartate + ADP | cytosol | - | 718220.3.1613.peg or 718220.3.4446.peg | -
aspartate-semialdehyde dehydrogenase | L-Aspartate 4-semialdehyde + NADP+ + phosphate <-> 4-Phospho-L-aspartate + H+ + NADPH | cytosol | 1.2.1.11 | 718220.3.1614_2.peg or 718220.3.316_2.peg | -
choline dehydrogenase | Choline + NAD+ -> betaine aldehyde + H+ + NADH | cytosol | 1.1.1.-, 1.1.1.1 | WP_000437340.1 or WP_000645253.1 or WP_000546064.1 or IAU_RS01370 or IAU_RS14250 or WP_001158497.1 or IAU_RS05095 or IAU_RS03485 or WP_000644320.1 | -
L-Serine hydro-lyase (adding homocysteine) | Hydrogen sulfide + L-serine -> L-cysteine + H2O | cytosol | - | IAU_RS14260 | -
pro-D[c]:oxygen oxidoreductase (deaminating) | O2 + D-proline -> 1-pyrroline-2-carboxylate + Hydrogen peroxide + H+ | cytosol | 1.4.3.3 | IAU_RS02655 | -
Glycine Hydroxymethyltransferase, Reversible | L-serine + 5,6,7,8-Tetrahydrofolate <-> Glycine + H2O + 5,10-Methylenetetrahydrofolate | cytosol | 2.1.2.1 | 718220.3.3966.peg | -
glycine-cleavage complex | Glycine + H+ + Lipoylprotein -> S-Aminomethyldihydrolipoylprotein + CO2 | cytosol | 1.4.4.2 | IAU_RS13535 or IAU_RS13540 | -
glycine cleavage complex | S-Aminomethyldihydrolipoylprotein + 5,6,7,8-Tetrahydrofolate -> Dihydrolipolprotein + 5,10-Methylenetetrahydrofolate + Ammonium | cytosol | 2.1.2.10 | (IAU_RS19500 and IAU_RS13545) or (IAU_RS25565 or WP_000088580.1) | -
glycine-cleavage complex | Dihydrolipolprotein + NAD+ -> H+ + Lipoylprotein + NADH | cytosol | 1.8.1.4 | (IAU_RS19500 and unknown gene) or (IAU_RS19500 and IAU_RS13540 and IAU_RS13535) | -
glycine C-acetyltransferase irreversible | Acetyl-CoA + Glycine -> L-2-amino-3-oxobutanoic acid + CoA | cytosol | - | 718220.3.5118_4.peg | -
glycerate dehydrogenase | H+ + 3-hydroxypyruvate + NADH <-> D-glycerate + NAD+ | cytosol | 1.1.1.29 | (IAU_RS09030 or IAU_RS19955) or (IAU_RS19955 or IAU_RS09030) or (IAU_RS09030 or IAU_RS19955) | -
Glycerate dehydrogenase (NADP) | H+ + 3-hydroxypyruvate + NADPH <-> D-glycerate + NADP+ | cytosol | 1.1.1.79, 1.1.1.81 | (IAU_RS19955 or IAU_RS09030) or (IAU_RS09030 or IAU_RS19955) | -
homoserine dehydrogenase (NADH) | L-homoserine + NAD+ <-> L-Aspartate 4-semialdehyde + H+ + NADH | cytosol | 1.1.1.3 | 718220.3.4056.peg or 718220.3.4308.peg or 718220.3.451.peg | -
homoserine dehydrogenase (NADPH) | L-homoserine + NADP+ <-> L-Aspartate 4-semialdehyde + H+ + NADPH | cytosol | 1.1.1.3 | 718220.3.4056.peg or 718220.3.4308.peg or 718220.3.451.peg | -
homoserine kinase | ATP + L-homoserine -> ADP + H+ + O-phosphonato-L-homoserine(2-) | cytosol | 2.7.1.39 | 718220.3.3230_6.peg or 718220.3.4306_6.peg | -
Threonine Synthase | H2O + O-phosphonato-L-homoserine(2-) -> phosphate + L-threonine | cytosol | 4.2.3.1 | 718220.3.4307.peg | -
L-threonine dehydrogenase | NAD+ + L-threonine -> L-2-amino-3-oxobutanoic acid + H+ + NADH | cytosol | 1.1.1.103 | 718220.3.5117.peg | -
L-Threonine Deaminase | L-threonine -> 2-Oxobutanoate + Ammonium | cytosol | 4.3.1.19 | 718220.3.352_2.peg or 718220.3.4408_3.peg | -
3-Phospho-D-glycerateNAD+ 2-oxidoreductase | 3-Phospho-D-glycerate + NAD+ <-> 3-phosphonatooxypyruvate(3-) + H+ + NADH | cytosol | 1.1.1.95 | 718220.3.1072.peg | -
Phosphoserine Transaminase | 3-phosphonatooxypyruvate(3-) + L-glutamate -> 2-Oxoglutarate + O-Phospho-L-serine | cytosol | 2.6.1.52 | 718220.3.1073_2.peg | -
sarcosine oxidase | H2O + O2 + Sarcosine -> formaldehyde + Glycine + Hydrogen peroxide | cytosol | 1.5.3.1 | unknown gene and (IAU_RS02640 or IAU_RS02635) | -
d_Serine deaminase | D-serine -> Ammonium + Pyruvate | cytosol | 4.3.1.18 | IAU_RS07475 or WP_000675897.1 | -